Microbial metabolism in diverse environments - Pseudoalteromonas aliena (part 2 of 2)
KEGG pathway paln01120
Organism: Pseudoalteromonas aliena (Prokaryotes > Bacteria > other Gammaproteobacteria > Pseudoalteromonas)
Derived from the reference map by orthology, which does not show that the pathway is active here.
Only part of this genome's gene assignments is listed here.

Further reactions:
- (S)-4-Amino-5-oxopentanoate <=> 5-Aminolevulinate. 5-Aminolevulinate <=> (S)-4-Amino-5-oxopentanoate (R02272, EC 5.4.3.8). Catalysed by glutamate-1-semialdehyde 2,1-aminomutase: B0W48_03950, B0W48_12450.
- 5-Aminolevulinate <=> Porphobilinogen. 2 5-Aminolevulinate <=> Porphobilinogen + 2 H2O (R00036, EC 4.2.1.24). Catalysed by porphobilinogen synthase: B0W48_07655.
- Porphobilinogen <=> Hydroxymethylbilane. 4 Porphobilinogen + H2O <=> Hydroxymethylbilane + 4 Ammonia (R00084, EC 2.5.1.61). Catalysed by hydroxymethylbilane synthase: B0W48_08775.
- Hydroxymethylbilane <=> Uroporphyrinogen III. Hydroxymethylbilane <=> Uroporphyrinogen III + H2O (R03165, EC 4.2.1.75). Catalysed by uroporphyrinogen III methyltransferase / synthase: B0W48_08780.
- Uroporphyrinogen III <=> Precorrin 2. 2 S-Adenosyl-L-methionine + Uroporphyrinogen III <=> 2 S-Adenosyl-L-homocysteine + Precorrin 2 (R03194, EC 2.1.1.107). Catalysed by uroporphyrin-III C-methyltransferase / precorrin-2 dehydrogenase / sirohydrochlorin ferrochelatase: B0W48_09575; uroporphyrinogen III methyltransferase / synthase: B0W48_08780.
- Precorrin 2 <=> Sirohydrochlorin. Precorrin 2 + NAD+ <=> Sirohydrochlorin + NADH + H+ (R03947, EC 1.3.1.76). Catalysed by uroporphyrin-III C-methyltransferase / precorrin-2 dehydrogenase / sirohydrochlorin ferrochelatase: B0W48_09575.
- Isocitrate <=> Glyoxylate. Isocitrate <=> Succinate + Glyoxylate (R00479, EC 4.1.3.1). Catalysed by isocitrate/methylisocitrate lyase: B0W48_02030.
- Isocitrate <=> 2-Oxoglutarate. Isocitrate + NAD+ <=> 2-Oxoglutarate + CO2 + NADH + H+ (R00709, EC 1.1.1.41). Catalysed by isocitrate dehydrogenase (NAD+): B0W48_01155.
- 3-Phospho-D-glycerate <=> 3-Phosphonooxypyruvate. 3-Phospho-D-glycerate + NAD+ <=> 3-Phosphonooxypyruvate + NADH + H+ (R01513, EC 1.1.1.95). Catalysed by D-3-phosphoglycerate dehydrogenase / 2-oxoglutarate reductase: B0W48_11790.
- Glycerone phosphate <=> Methylglyoxal. Glycerone phosphate <=> Methylglyoxal + Orthophosphate (R01016, EC 4.2.3.3). Catalysed by methylglyoxal synthase: B0W48_13145.
- D-Ribose 5-phosphate <=> 5-Phospho-alpha-D-ribose 1-diphosphate. ATP + D-Ribose 5-phosphate <=> AMP + 5-Phospho-alpha-D-ribose 1-diphosphate (R01049, EC 2.7.6.1). Catalysed by ribose-phosphate pyrophosphokinase: B0W48_04735, B0W48_19185.
- Glutaconyl-1-CoA <=> Crotonoyl-CoA. Glutaconyl-1-CoA <=> Crotonoyl-CoA + CO2 (R03028, EC 1.3.8.6, 7.2.4.5). Catalysed by carboxybiotin decarboxylase: B0W48_11285.
- L-Serine <=> O-Acetyl-L-serine. L-Serine + Acetyl-CoA <=> O-Acetyl-L-serine + CoA (R00586, EC 2.3.1.30). Catalysed by serine O-acetyltransferase: B0W48_04225, B0W48_18585, B0W48_18605.
- Hydrogen sulfide + O-Acetyl-L-serine <=> Acetate + L-Cysteine. O-Acetyl-L-serine + Hydrogen sulfide <=> L-Cysteine + Acetate (R00897, EC 2.5.1.47). Catalysed by cysteine synthase: B0W48_14530.
- L-Serine <=> 5,10-Methylenetetrahydromethanopterin. L-Serine + 5,6,7,8-Tetrahydromethanopterin <=> 5,10-Methylenetetrahydromethanopterin + Glycine + H2O (R09099, EC 2.1.2.1). Catalysed by glycine hydroxymethyltransferase: glyA.
- 2-Phospho-D-glycerate <=> 3-Phospho-D-glycerate (R01518, EC 5.4.2.11, 5.4.2.12). Catalysed by 2,3-bisphosphoglycerate-dependent phosphoglycerate mutase: B0W48_19955; 2,3-bisphosphoglycerate-independent phosphoglycerate mutase: B0W48_10450.
- alpha-D-Glucose 6-phosphate <=> beta-D-Fructose 6-phosphate (R02740, EC 5.3.1.9). Catalysed by glucose-6-phosphate isomerase: B0W48_14985.
- Homogentisate <=> 4-Maleylacetoacetate. Homogentisate + Oxygen <=> 4-Maleylacetoacetate (R02519, EC 1.13.11.5). Catalysed by homogentisate 1,2-dioxygenase: B0W48_00335.
- 4-Maleylacetoacetate <=> 4-Fumarylacetoacetate (R03181, EC 5.2.1.2). Catalysed by maleylacetoacetate isomerase: B0W48_00330.
- 4-Hydroxybenzoate <=> Phenol. 4-Hydroxybenzoate <=> Phenol + CO2 (R01238, EC 4.1.1.61). Catalysed by flavin prenyltransferase: B0W48_11760.
- S-(Hydroxymethyl)glutathione <=> S-Formylglutathione. S-(Hydroxymethyl)glutathione + NAD+ <=> S-Formylglutathione + NADH + H+ (R06983, EC 1.1.1.284). Catalysed by S-(hydroxymethyl)glutathione dehydrogenase / alcohol dehydrogenase: B0W48_03295.
- S-Formylglutathione <=> Formate. S-Formylglutathione + H2O <=> Formate + Glutathione (R00527, EC 3.1.2.12). Catalysed by S-formylglutathione hydrolase: B0W48_03290.
- L-Aspartate 4-semialdehyde <=> (2S,4S)-4-Hydroxy-2,3,4,5-tetrahydrodipicolinate. L-Aspartate 4-semialdehyde + Pyruvate <=> (2S,4S)-4-Hydroxy-2,3,4,5-tetrahydrodipicolinate + H2O (R10147, EC 4.3.3.7). Catalysed by 4-hydroxy-tetrahydrodipicolinate synthase: B0W48_00680, B0W48_09425, B0W48_13760.
- L-2,4-Diaminobutanoate <=> 1,3-Diaminopropane. L-2,4-Diaminobutanoate <=> 1,3-Diaminopropane + CO2 (R07650, EC 4.1.1.86). Catalysed by L-2,4-diaminobutyrate decarboxylase: B0W48_01785.
- 3-Hydroxypimeloyl-CoA <=> 3-Oxopimeloyl-CoA. 3-Hydroxypimeloyl-CoA + NAD+ <=> 3-Oxopimeloyl-CoA + NADH + H+ (R05305, EC 1.1.1.35). Catalysed by 3-hydroxyacyl-CoA dehydrogenase / enoyl-CoA hydratase / 3-hydroxybutyryl-CoA epimerase: B0W48_19765; 3-hydroxyacyl-CoA dehydrogenase / enoyl-CoA hydratase / 3-hydroxybutyryl-CoA epimerase / enoyl-CoA isomerase: B0W48_08240.
- 3-Oxopimeloyl-CoA <=> Glutaryl-CoA. 3-Oxopimeloyl-CoA + CoA <=> Glutaryl-CoA + Acetyl-CoA (R05586, EC 2.3.1.16). Catalysed by acetyl-CoA acyltransferase: B0W48_08245, B0W48_19770.
- Ammonia <=> L-Glutamine. ATP + L-Glutamate + Ammonia <=> ADP + Orthophosphate + L-Glutamine (R00253, EC 6.3.1.2). Catalysed by glutamine synthetase: B0W48_09325.
- 3'-Phosphoadenylyl sulfate <=> Adenylyl sulfate. 3'-Phosphoadenylyl sulfate + H2O <=> Adenylyl sulfate + Orthophosphate (R00508, EC 3.1.3.7). Catalysed by 3'(2'), 5'-bisphosphate nucleotidase: B0W48_09100, B0W48_09550.
- O-Succinyl-L-homoserine + Hydrogen sulfide <=> L-Homocysteine + Succinate (R01288, EC 2.5.1.48). Catalysed by cystathionine gamma-synthase: B0W48_06475.
- Thiosulfate <=> Sulfite. Thiosulfate + Cyanide ion <=> Sulfite + Thiocyanate (R01931, EC 2.8.1.1). Catalysed by thiosulfate sulfurtransferase: B0W48_11680.
- D-Glucose 1-phosphate <=> UDP-glucose. UTP + D-Glucose 1-phosphate <=> Diphosphate + UDP-glucose (R00289, EC 2.7.7.9). Catalysed by UTP--glucose-1-phosphate uridylyltransferase: B0W48_06015, B0W48_12205, B0W48_18620.
- UDP-glucose <=> UDP-glucuronate. UDP-glucose + H2O + 2 NAD+ <=> UDP-glucuronate + 2 NADH + 2 H+ (R00286, EC 1.1.1.22). Catalysed by UDPglucose 6-dehydrogenase: B0W48_06020.
- O-Phospho-L-serine <=> L-Serine. O-Phospho-L-serine + H2O <=> L-Serine + Orthophosphate (R00582, EC 3.1.3.3). Catalysed by phosphoserine phosphatase: B0W48_04160.
- (R)-Lactate <=> Pyruvate. (R)-Lactate + NAD+ <=> Pyruvate + NADH + H+ (R00704, EC 1.1.1.28). Catalysed by D-lactate dehydrogenase: B0W48_18075.
- Ethanol <=> Acetaldehyde. Ethanol + NADP+ <=> Acetaldehyde + NADPH + H+ (R00746, EC 1.1.1.2). Catalysed by alcohol dehydrogenase (NADP+): B0W48_20140.
- Ethanol <=> Acetaldehyde. Ethanol + NAD+ <=> Acetaldehyde + NADH + H+ (R00754, EC 1.1.1.1). Catalysed by S-(hydroxymethyl)glutathione dehydrogenase / alcohol dehydrogenase: B0W48_03295; alcohol dehydrogenase, propanol-preferring: B0W48_01395.
- D-Fructose 1-phosphate <=> Glycerone phosphate. D-Fructose 1-phosphate <=> Glycerone phosphate + D-Glyceraldehyde (R02568, EC 4.1.2.13). Catalysed by fructose-bisphosphate aldolase, class II: B0W48_04500.
- beta-D-Glucose <=> beta-D-Glucose 6-phosphate. ATP + beta-D-Glucose <=> ADP + beta-D-Glucose 6-phosphate (R01600, EC 2.7.1.2). Catalysed by glucokinase: B0W48_17195.
- alpha-D-Glucose <=> alpha-D-Glucose 6-phosphate. ATP + alpha-D-Glucose <=> ADP + alpha-D-Glucose 6-phosphate (R01786, EC 2.7.1.2). Catalysed by glucokinase: B0W48_17195.
- D-Glucose 1-phosphate <=> alpha-D-Glucose 6-phosphate (R00959, EC 5.4.2.2). Catalysed by phosphoglucomutase: B0W48_17370.
- Butanoyl-CoA <=> Crotonoyl-CoA. Butanoyl-CoA + NAD+ <=> Crotonoyl-CoA + NADH + H+ (R01171, EC 1.3.1.44). Catalysed by enoyl-[acyl-carrier protein] reductase / trans-2-enoyl-CoA reductase (NAD+): B0W48_03870.
- Pyridoxamine <=> Pyridoxal. Pyridoxamine + H2O + Oxygen <=> Pyridoxal + Ammonia + Hydrogen peroxide (R01710, EC 1.4.3.5). Catalysed by pyridoxamine 5'-phosphate oxidase: B0W48_04175.
- Pyridoxine <=> Pyridoxal. Pyridoxine + Oxygen <=> Pyridoxal + Hydrogen peroxide (R01711, EC 1.4.3.5). Catalysed by pyridoxamine 5'-phosphate oxidase: B0W48_04175.
- L-Homoserine <=> O-Phospho-L-homoserine. ATP + L-Homoserine <=> ADP + O-Phospho-L-homoserine (R01771, EC 2.7.1.39). Catalysed by homoserine kinase: B0W48_04945.
- O-Phospho-L-homoserine <=> L-Threonine. O-Phospho-L-homoserine + H2O <=> L-Threonine + Orthophosphate (R01466, EC 4.2.3.1). Catalysed by threonine synthase: B0W48_04940.
- L-Threonine <=> Glycine. L-Threonine <=> Glycine + Acetaldehyde (R00751, EC 4.1.2.48). Catalysed by threonine aldolase: B0W48_00140.
- L-Homoserine <=> L-Aspartate 4-semialdehyde. L-Homoserine + NAD+ <=> L-Aspartate 4-semialdehyde + NADH + H+ (R01773, EC 1.1.1.3). Catalysed by bifunctional aspartokinase / homoserine dehydrogenase 1: B0W48_04950; bifunctional aspartokinase / homoserine dehydrogenase 2: B0W48_06470.
- L-Homoserine <=> L-Aspartate 4-semialdehyde. L-Homoserine + NADP+ <=> L-Aspartate 4-semialdehyde + NADPH + H+ (R01775, EC 1.1.1.3). Catalysed by bifunctional aspartokinase / homoserine dehydrogenase 1: B0W48_04950; bifunctional aspartokinase / homoserine dehydrogenase 2: B0W48_06470.
- L-Homoserine <=> O-Succinyl-L-homoserine. Succinyl-CoA + L-Homoserine <=> CoA + O-Succinyl-L-homoserine (R01777, EC 2.3.1.46). Catalysed by homoserine O-succinyltransferase/O-acetyltransferase: B0W48_03760, B0W48_20435.
- N-Succinyl-LL-2,6-diaminoheptanedioate <=> LL-2,6-Diaminoheptanedioate. N-Succinyl-LL-2,6-diaminoheptanedioate + H2O <=> Succinate + LL-2,6-Diaminoheptanedioate (R02734, EC 3.5.1.18). Catalysed by succinyl-diaminopimelate desuccinylase: B0W48_13250, B0W48_16060.
- LL-2,6-Diaminoheptanedioate <=> meso-2,6-Diaminoheptanedioate (R02735, EC 5.1.1.7). Catalysed by diaminopimelate epimerase: B0W48_08745.
- meso-2,6-Diaminoheptanedioate <=> L-Lysine. meso-2,6-Diaminoheptanedioate <=> L-Lysine + CO2 (R00451, EC 4.1.1.20). Catalysed by diaminopimelate decarboxylase: B0W48_08750, B0W48_09415.
- L-Fuculose 1-phosphate <=> (S)-Lactaldehyde + Glycerone phosphate. L-Fuculose 1-phosphate <=> Glycerone phosphate + (S)-Lactaldehyde (R02262, EC 4.1.2.17). Catalysed by L-fuculose-phosphate aldolase: B0W48_13765.
- 3-Hydroxy-3-(4-methylpent-3-en-1-yl)glutaryl-CoA <=> 7-Methyl-3-oxo-6-octenoyl-CoA. 3-Hydroxy-3-(4-methylpent-3-en-1-yl)glutaryl-CoA <=> 7-Methyl-3-oxo-6-octenoyl-CoA + Acetate (R08090, EC 4.1.3.4). Catalysed by hydroxymethylglutaryl-CoA lyase: B0W48_16865.
- 7-Methyl-3-oxo-6-octenoyl-CoA <=> 5-Methylhex-4-enoyl-CoA + Acetyl-CoA. 7-Methyl-3-oxo-6-octenoyl-CoA + CoA <=> 5-Methylhex-4-enoyl-CoA + Acetyl-CoA (R08091, EC 2.3.1.16). Catalysed by acetyl-CoA acyltransferase: B0W48_08245, B0W48_19770.
- (2E)-5-Methylhexa-2,4-dienoyl-CoA <=> 3-Hydroxy-5-methylhex-4-enoyl-CoA. (2E)-5-Methylhexa-2,4-dienoyl-CoA + H2O <=> 3-Hydroxy-5-methylhex-4-enoyl-CoA (R08093, EC 4.2.1.17). Catalysed by 3-hydroxyacyl-CoA dehydrogenase / enoyl-CoA hydratase / 3-hydroxybutyryl-CoA epimerase: B0W48_19765; 3-hydroxyacyl-CoA dehydrogenase / enoyl-CoA hydratase / 3-hydroxybutyryl-CoA epimerase / enoyl-CoA isomerase: B0W48_08240.
- 3-Hydroxy-5-methylhex-4-enoyl-CoA <=> 5-Methyl-3-oxo-4-hexenoyl-CoA. 3-Hydroxy-5-methylhex-4-enoyl-CoA + NAD+ <=> 5-Methyl-3-oxo-4-hexenoyl-CoA + NADH + H+ (R08094, EC 1.1.1.35). Catalysed by 3-hydroxyacyl-CoA dehydrogenase / enoyl-CoA hydratase / 3-hydroxybutyryl-CoA epimerase: B0W48_19765; 3-hydroxyacyl-CoA dehydrogenase / enoyl-CoA hydratase / 3-hydroxybutyryl-CoA epimerase / enoyl-CoA isomerase: B0W48_08240.
- 5-Methyl-3-oxo-4-hexenoyl-CoA <=> 3-Methylcrotonyl-CoA. 5-Methyl-3-oxo-4-hexenoyl-CoA + CoA <=> 3-Methylcrotonyl-CoA + Acetyl-CoA (R08095, EC 2.3.1.16). Catalysed by acetyl-CoA acyltransferase: B0W48_08245, B0W48_19770.
- 2-Aminoethylphosphonate <=> Phosphonoacetaldehyde. 2-Aminoethylphosphonate + Pyruvate <=> Phosphonoacetaldehyde + L-Alanine (R04152, EC 2.6.1.37). Catalysed by 2-aminoethylphosphonate-pyruvate transaminase: B0W48_18805.
- O-Phospho-L-serine <=> 3-Phosphonooxypyruvate. O-Phospho-L-serine + 2-Oxoglutarate <=> 3-Phosphonooxypyruvate + L-Glutamate (R04173, EC 2.6.1.52). Catalysed by phosphoserine aminotransferase: B0W48_17010.
- 2,3,4,5-Tetrahydrodipicolinate <=> (2S,4S)-4-Hydroxy-2,3,4,5-tetrahydrodipicolinate. 2,3,4,5-Tetrahydrodipicolinate + NAD+ + H2O <=> (2S,4S)-4-Hydroxy-2,3,4,5-tetrahydrodipicolinate + NADH + H+ (R04198, EC 1.17.1.8). Catalysed by 4-hydroxy-tetrahydrodipicolinate reductase: B0W48_18275.
- 2,3,4,5-Tetrahydrodipicolinate <=> (2S,4S)-4-Hydroxy-2,3,4,5-tetrahydrodipicolinate. 2,3,4,5-Tetrahydrodipicolinate + NADP+ + H2O <=> (2S,4S)-4-Hydroxy-2,3,4,5-tetrahydrodipicolinate + NADPH + H+ (R04199, EC 1.17.1.8). Catalysed by 4-hydroxy-tetrahydrodipicolinate reductase: B0W48_18275.
- Protoanemonin <=> cis-Acetylacrylate. Protoanemonin + H2O <=> cis-Acetylacrylate (R05510, EC 3.1.1.45). Catalysed by carboxymethylenebutenolidase: B0W48_13095.
- 2,3,4,5-Tetrahydrodipicolinate <=> N-Succinyl-2-L-amino-6-oxoheptanedioate. Succinyl-CoA + 2,3,4,5-Tetrahydrodipicolinate + H2O <=> CoA + N-Succinyl-2-L-amino-6-oxoheptanedioate (R04365, EC 2.3.1.117). Catalysed by 2,3,4,5-tetrahydropyridine-2,6-dicarboxylate N-succinyltransferase: B0W48_09420, B0W48_13490.
- N-Succinyl-LL-2,6-diaminoheptanedioate <=> N-Succinyl-2-L-amino-6-oxoheptanedioate. N-Succinyl-LL-2,6-diaminoheptanedioate + 2-Oxoglutarate <=> N-Succinyl-2-L-amino-6-oxoheptanedioate + L-Glutamate (R04475, EC 2.6.1.17). Catalysed by acetylornithine/N-succinyldiaminopimelate aminotransferase: B0W48_00875, B0W48_09495.
- cis-4-Carboxymethylenebut-2-en-4-olide <=> 2-Maleylacetate. cis-4-Carboxymethylenebut-2-en-4-olide + H2O <=> 2-Maleylacetate (R03893, EC 3.1.1.45). Catalysed by carboxymethylenebutenolidase: B0W48_13095.
- 1,2-Dichloroethane <=> 2-Chloroethanol. 1,2-Dichloroethane + H2O <=> 2-Chloroethanol + Hydrochloric acid (R05284, EC 3.8.1.5). Catalysed by haloalkane dehalogenase: B0W48_03310.
- Chloroacetic acid <=> Glycolate. Chloroacetic acid + H2O <=> Glycolate + Hydrochloric acid (R05287, EC 3.8.1.2). Catalysed by 2-haloacid dehalogenase: B0W48_01780, B0W48_18840.
- trans-1,3-Dichloropropene <=> trans-3-Chloro-2-propene-1-ol. trans-1,3-Dichloropropene + H2O <=> trans-3-Chloro-2-propene-1-ol + Hydrochloric acid (R05367, EC 3.8.1.5). Catalysed by haloalkane dehalogenase: B0W48_03310.
- trans-3-Chloro-2-propene-1-ol <=> trans-3-Chloroallyl aldehyde. trans-3-Chloro-2-propene-1-ol + NAD+ <=> trans-3-Chloroallyl aldehyde + NADH + H+ (R05233, EC 1.1.1.1). Catalysed by S-(hydroxymethyl)glutathione dehydrogenase / alcohol dehydrogenase: B0W48_03295; alcohol dehydrogenase, propanol-preferring: B0W48_01395.
- cis-1,3-Dichloropropene <=> cis-3-Chloro-2-propene-1-ol. cis-1,3-Dichloropropene + H2O <=> cis-3-Chloro-2-propene-1-ol + Hydrochloric acid (R05368, EC 3.8.1.5). Catalysed by haloalkane dehalogenase: B0W48_03310.
- cis-3-Chloro-2-propene-1-ol <=> cis-3-Chloroallyl aldehyde. cis-3-Chloro-2-propene-1-ol + NAD+ <=> cis-3-Chloroallyl aldehyde + NADH + H+ (R05234, EC 1.1.1.1). Catalysed by S-(hydroxymethyl)glutathione dehydrogenase / alcohol dehydrogenase: B0W48_03295; alcohol dehydrogenase, propanol-preferring: B0W48_01395.
- 1,3,4,6-Tetrachloro-1,4-cyclohexadiene <=> 2,4,5-Trichloro-2,5-cyclohexadiene-1-ol. 1,3,4,6-Tetrachloro-1,4-cyclohexadiene + H2O <=> 2,4,5-Trichloro-2,5-cyclohexadiene-1-ol + Hydrochloric acid (R05369, EC 3.8.1.5). Catalysed by haloalkane dehalogenase: B0W48_03310.
- 2,4,5-Trichloro-2,5-cyclohexadiene-1-ol <=> 2,5-Dichloro-2,5-cyclohexadiene-1,4-diol. 2,4,5-Trichloro-2,5-cyclohexadiene-1-ol + H2O <=> 2,5-Dichloro-2,5-cyclohexadiene-1,4-diol + Hydrochloric acid (R05370, EC 3.8.1.5). Catalysed by haloalkane dehalogenase: B0W48_03310.
- Benzoylacetyl-CoA <=> Benzoyl-CoA. Benzoylacetyl-CoA + CoA <=> Benzoyl-CoA + Acetyl-CoA (R05506, EC 2.3.1.16). Catalysed by acetyl-CoA acyltransferase: B0W48_08245, B0W48_19770.
- cis-2-Chloro-4-carboxymethylenebut-2-en-1,4-olide <=> 2-Chloromaleylacetate. cis-2-Chloro-4-carboxymethylenebut-2-en-1,4-olide + H2O <=> 2-Chloromaleylacetate (R05511, EC 3.1.1.45). Catalysed by carboxymethylenebutenolidase: B0W48_13095.
- trans-4-Carboxymethylenebut-2-en-4-olide <=> 2-Maleylacetate. trans-4-Carboxymethylenebut-2-en-4-olide + H2O <=> 2-Maleylacetate (R06838, EC 3.1.1.45). Catalysed by carboxymethylenebutenolidase: B0W48_13095.
- 2,5-Dichloro-carboxymethylenebut-2-en-4-olide <=> 2,5-Dichloro-4-oxohex-2-enedioate. 2,5-Dichloro-carboxymethylenebut-2-en-4-olide + H2O <=> 2,5-Dichloro-4-oxohex-2-enedioate (R06835, EC 3.1.1.45). Catalysed by carboxymethylenebutenolidase: B0W48_13095.
- 1-Hydroxymethylnaphthalene <=> 1-Naphthaldehyde. 1-Hydroxymethylnaphthalene + NAD+ <=> 1-Naphthaldehyde + NADH + H+ (R06917, EC 1.1.1.1). Catalysed by S-(hydroxymethyl)glutathione dehydrogenase / alcohol dehydrogenase: B0W48_03295; alcohol dehydrogenase, propanol-preferring: B0W48_01395.
- (2-Naphthyl)methanol <=> 2-Naphthaldehyde. (2-Naphthyl)methanol + NAD+ <=> 2-Naphthaldehyde + NADH + H+ (R06927, EC 1.1.1.1). Catalysed by S-(hydroxymethyl)glutathione dehydrogenase / alcohol dehydrogenase: B0W48_03295; alcohol dehydrogenase, propanol-preferring: B0W48_01395.
- beta-1,2,3,4,5,6-Hexachlorocyclohexane <=> beta-2,3,4,5,6-Pentachlorocyclohexanol. beta-1,2,3,4,5,6-Hexachlorocyclohexane + H2O <=> beta-2,3,4,5,6-Pentachlorocyclohexanol + Hydrochloric acid (R07669, EC 3.8.1.5). Catalysed by haloalkane dehalogenase: B0W48_03310.
- beta-2,3,4,5,6-Pentachlorocyclohexanol <=> beta-2,3,5,6-Tetrachloro-1,4-cyclohexanediol. beta-2,3,4,5,6-Pentachlorocyclohexanol + H2O <=> beta-2,3,5,6-Tetrachloro-1,4-cyclohexanediol + Hydrochloric acid (R07670, EC 3.8.1.5). Catalysed by haloalkane dehalogenase: B0W48_03310.
- Trinitrotoluene <=> 4-Hydroxylamino-2,6-dinitrotoluene. Trinitrotoluene + 2 NADPH + 2 H+ <=> 4-Hydroxylamino-2,6-dinitrotoluene + 2 NADP+ + H2O (R08014, EC 1.-.-.-). Catalysed by N-ethylmaleimide reductase: B0W48_14850.
- Trinitrotoluene <=> 4-Hydroxylamino-2,6-dinitrotoluene. Trinitrotoluene + 2 NADH + 2 H+ <=> 4-Hydroxylamino-2,6-dinitrotoluene + 2 NAD+ + H2O (R08017, EC 1.-.-.-). Catalysed by N-ethylmaleimide reductase: B0W48_14850.
- Trinitrotoluene <=> 2-Hydroxylamino-4,6-dinitrotoluene. Trinitrotoluene + 2 NADH + 2 H+ <=> 2-Hydroxylamino-4,6-dinitrotoluene + 2 NAD+ + H2O (R08042, EC 1.-.-.-). Catalysed by N-ethylmaleimide reductase: B0W48_14850.
- 5-Fluoromuconolactone <=> 2-Maleylacetate. 5-Fluoromuconolactone + H2O <=> 2-Maleylacetate + Hydrofluoric acid (R08120, EC 3.1.1.45). Catalysed by carboxymethylenebutenolidase: B0W48_13095.
- 4-Fluoromuconolactone <=> 2-Maleylacetate. 4-Fluoromuconolactone + H2O <=> 2-Maleylacetate + Hydrofluoric acid (R08121, EC 3.1.1.45). Catalysed by carboxymethylenebutenolidase: B0W48_13095.
- 2,3,5-Trichlorodienelactone <=> 2,3,5-Trichloromaleylacetate. 2,3,5-Trichlorodienelactone + H2O <=> 2,3,5-Trichloromaleylacetate (R09136, EC 3.1.1.45). Catalysed by carboxymethylenebutenolidase: B0W48_13095.
- 3-Chloro-2-methyldienelactone <=> 3-Chloro-2-methylmaleylacetate. 3-Chloro-2-methyldienelactone + H2O <=> 3-Chloro-2-methylmaleylacetate (R09220, EC 3.1.1.45). Catalysed by carboxymethylenebutenolidase: B0W48_13095.
- 2-Chloro-5-methyl-cis-dienelactone <=> 2-Chloro-5-methylmaleylacetate. 2-Chloro-5-methyl-cis-dienelactone + H2O <=> 2-Chloro-5-methylmaleylacetate (R09222, EC 3.1.1.45). Catalysed by carboxymethylenebutenolidase: B0W48_13095.
- 3,24-Dioxocholest-4-en-26-oyl-CoA <=> 3-Oxochol-4-en-24-oyl-CoA. 3,24-Dioxocholest-4-en-26-oyl-CoA + CoA <=> 3-Oxochol-4-en-24-oyl-CoA + Propanoyl-CoA (R13467, EC 2.3.1.16). Catalysed by acetyl-CoA acyltransferase: B0W48_08245, B0W48_19770.
- 3,22-Dioxochol-4-en-24-oyl-CoA <=> 3-Oxopregnene-20-carboxyl-CoA. 3,22-Dioxochol-4-en-24-oyl-CoA + CoA <=> 3-Oxopregnene-20-carboxyl-CoA + Acetyl-CoA (R13471, EC 2.3.1.16). Catalysed by acetyl-CoA acyltransferase: B0W48_08245, B0W48_19770.
- 3-[(3aS,4S,5R,7aS)-5-Hydroxy-7a-methyl-1-oxooctahydro-1H-inden-4-yl]-3-oxopropanoyl-CoA <=> (3aS,4S,5R,7aS)-5-Hydroxy-7a-methyl-1-oxooctahydro-1H-indene-4-carboxyl-CoA + Acetyl-CoA. 3-[(3aS,4S,5R,7aS)-5-Hydroxy-7a-methyl-1-oxooctahydro-1H-inden-4-yl]-3-oxopropanoyl-CoA + CoA <=> (3aS,4S,5R,7aS)-5-Hydroxy-7a-methyl-1-oxooctahydro-1H-indene-4-carboxyl-CoA + Acetyl-CoA (R13479, EC 2.3.1.16). Catalysed by acetyl-CoA acyltransferase: B0W48_08245, B0W48_19770.
- 9-Carboxy-6-methyl-3,7-dioxononanoyl-CoA <=> 7-Carboxy-4-methyl-5-oxoheptanoyl-CoA. 9-Carboxy-6-methyl-3,7-dioxononanoyl-CoA + CoA <=> 7-Carboxy-4-methyl-5-oxoheptanoyl-CoA + Acetyl-CoA (R13483, EC 2.3.1.16). Catalysed by acetyl-CoA acyltransferase: B0W48_08245, B0W48_19770.

Modules complete in this genome:
- Pentose phosphate pathway (Pentose phosphate cycle) (M00004)
- Pentose phosphate pathway, oxidative phase, glucose-6P => ribulose-5P (M00006)
- Pentose phosphate pathway, non-oxidative phase, fructose-6P => ribose-5P (M00007)
- Entner-Doudoroff pathway, glucose-6P => glyceraldehyde-3P + pyruvate (M00008)
- Assimilatory sulfate reduction, sulfate => H2S (M00176)
- Phosphate acetyltransferase-acetate kinase pathway, acetyl-CoA => acetate (M00579)
- CAM (Crassulacean acid metabolism), dark (M00168)
- Methylcitrate cycle (M00982)
